lane122s000524_shovill (franciscozorrilla/soil_auxo): Nucleotide Salvage Pathway
Organism: an organism or community that the file does not name
99 reactions and 60 genes.
The model file names no subsystems; reactions are grouped by the subsystem or pathway that their identifiers have in BiGG, VMH, KEGG or MetaCyc, so a group may be only a fragment of its pathway.

1. 2',3'-cyclic-nucleotide phosphodiesterase (UMP) (periplasm), EC 3.1.4.16
   2',3'-Cyclic UMP + H2O => 3 UMP + H+  (periplasm)
   Genes: contig00002_372

2. 3'-nucleotidase (UMP) (periplasm), EC 3.1.3.6
   3 UMP + H2O => Phosphate + Uridine  (periplasm)
   Genes: contig00002_372

3. 2',3'-cyclic-nucleotide phosphodiesterase (CMP) (periplasm), EC 3.1.4.16
   2',3'-Cyclic CMP + H2O => 3 CMP + H+  (periplasm)
   Genes: contig00002_372

4. 3'-nucleotidase (CMP) (periplasm), EC 3.1.3.6
   3 CMP + H2O => Cytidine + Phosphate  (periplasm)
   Genes: contig00002_372

5. 2',3'-cyclic-nucleotide phosphodiesterase (AMP) (periplasm), EC 3.1.4.16
   2',3'-Cyclic AMP + H2O => 3 AMP + H+  (periplasm)
   Genes: contig00002_372

6. 3'-nucleotidase (AMP) (periplasm), EC 3.1.3.6
   3 AMP + H2O => Adenosine + Phosphate  (periplasm)
   Genes: contig00002_372

7. 2',3'-cyclic-nucleotide phosphodiesterase (GMP) (periplasm), EC 3.1.4.16
   2',3'-Cyclic GMP + H2O => Guanosine 3 phosphate + H+  (periplasm)
   Genes: contig00002_372

8. 3'-nucleotidase (GMP) (periplasm), EC 3.1.3.6
   Guanosine 3 phosphate + H2O => Guanosine + Phosphate  (periplasm)
   Genes: contig00002_372

9. Adenylate kinase, EC 2.7.4.3
   AMP + ATP <=> 2 ADP  (cytosol)
   Genes: contig00017_53

10. Adenylate cyclase, EC 4.6.1.1
   ATP => CAMP + Diphosphate  (cytosol)

11. 3',5'-cyclic-nucleotide phosphodiesterase, EC 3.1.4.17, 3.1.4.53
   CAMP + H2O => AMP + H+  (cytosol)
   Genes: contig00002_235

12. ADPribose diphosphatase, EC 3.6.1.13
   ADPribose + H2O => AMP + 2 H+ + Alpha-D-Ribose 5-phosphate  (cytosol)
   Genes: contig00002_344 or contig00002_407 or contig00005_172

13. ATP amine hydrolysis (spontaneous), EC 3.5.4.17, 3.5.4.18
   ATP + H2O + H+ => ITP + Ammonium  (cytosol)
   Genes: none (spontaneous)

14. Nucleoside-triphosphatase (ITP), EC 3.6.1.5
   H2O + ITP => H+ + IDP + Phosphate  (cytosol)
   Genes: contig00002_106 or contig00011_7

15. Nucleoside triphosphate pyrophosphorylase (itp), EC 3.6.1.-, 3.6.1.8, 3.6.1.9
   H2O + ITP => H+ + IMP + Diphosphate  (cytosol)
   Genes: contig00002_724 or contig00018_22

16. Cytosine deaminase, EC 3.5.4.1
   Cytosine + H2O + H+ => Ammonium + Uracil  (cytosol)
   Genes: contig00002_734

17. Deoxyuridine phosphorylase, EC 2.4.2.1, 2.4.2.2, 2.4.2.3, 2.4.2.4
   Deoxyuridine + Phosphate <=> 2-Deoxy-D-ribose 1-phosphate + Uracil  (cytosol)
   Genes: contig00001_444

18. Purine-nucleoside phosphorylase (Deoxyadenosine), EC 2.4.2.1
   Deoxyadenosine + Phosphate <=> 2-Deoxy-D-ribose 1-phosphate + Adenine  (cytosol)
   Genes: contig00001_73 or contig00002_336

19. Purine-nucleoside phosphorylase (Deoxyguanosine), EC 2.4.2.1, 2.4.2.4
   Deoxyguanosine + Phosphate <=> 2-Deoxy-D-ribose 1-phosphate + Guanine  (cytosol)
   Genes: contig00001_73 or contig00002_336

20. Purine-nucleoside phosphorylase (Deoxyinosine), EC 2.4.2.1, 2.4.2.4
   Deoxyinosine + Phosphate <=> 2-Deoxy-D-ribose 1-phosphate + Hypoxanthine  (cytosol)
   Genes: contig00001_73 or contig00002_336

21. Thymidine phosphorylase, EC 2.4.2.2, 2.4.2.4
   Phosphate + Thymidine <=> 2-Deoxy-D-ribose 1-phosphate + Thymine  (cytosol)
   Genes: contig00001_444

22. Hypoxanthine phosphoribosyltransferase (Hypoxanthine), EC 2.4.2.8
   Hypoxanthine + 5-Phospho-alpha-D-ribose 1-diphosphate => IMP + Diphosphate  (cytosol)
   Genes: contig00011_134 or contig00018_14

23. Purine-nucleoside phosphorylase (Inosine), EC 2.4.2.1, 2.4.2.15
   Inosine + Phosphate <=> Hypoxanthine + Alpha-D-Ribose 1-phosphate  (cytosol)
   Genes: contig00001_73 or contig00002_336

24. Purine-nucleoside phosphorylase (Adenosine), EC 2.4.2.1
   Adenosine + Phosphate <=> Adenine + Alpha-D-Ribose 1-phosphate  (cytosol)
   Genes: contig00001_73 or contig00002_336

25. Adenine deaminase, EC 3.5.4.2
   Adenine + H2O + H+ => Hypoxanthine + Ammonium  (cytosol)
   Genes: contig00004_415

26. Adenine phosphoribosyltransferase, EC 2.4.2.7, 2.4.2.8
   Adenine + 5-Phospho-alpha-D-ribose 1-diphosphate => AMP + Diphosphate  (cytosol)
   Genes: contig00002_654

27. Purine-nucleoside phosphorylase (Guanosine), EC 2.4.2.1, 2.4.2.15
   Guanosine + Phosphate <=> Guanine + Alpha-D-Ribose 1-phosphate  (cytosol)
   Genes: contig00001_73 or contig00002_336

28. Guanine phosphoribosyltransferase, EC 2.4.2.22, 2.4.2.7, 2.4.2.8
   Guanine + 5-Phospho-alpha-D-ribose 1-diphosphate => GMP + Diphosphate  (cytosol)
   Genes: contig00011_134 or contig00018_14

29. Guanylate kinase (GMP:ATP), EC 2.7.4.8
   ATP + GMP <=> ADP + GDP  (cytosol)
   Genes: contig00002_116

30. 5'-nucleotidase (GMP), EC 3.1.3.5
   GMP + H2O => Guanosine + Phosphate  (cytosol)
   Genes: contig00002_372

31. Purine-nucleoside phosphorylase (Xanthosine), EC 2.4.2.-, 2.4.2.1
   Phosphate + Xanthosine <=> Alpha-D-Ribose 1-phosphate + Xanthine  (cytosol)
   Genes: contig00001_73 or contig00002_336

32. Pyrimidine-nucleoside phosphorylase (uracil), EC 2.4.2.2, 2.4.2.3
   Phosphate + Uridine <=> Alpha-D-Ribose 1-phosphate + Uracil  (cytosol)
   Genes: contig00001_444

33. Uracil phosphoribosyltransferase, EC 2.4.2.9
   5-Phospho-alpha-D-ribose 1-diphosphate + Uracil => Diphosphate + UMP  (cytosol)
   Genes: contig00002_136 or contig00007_175

34. 5'-nucleotidase (UMP), EC 3.1.3.5
   H2O + UMP => Phosphate + Uridine  (cytosol)
   Genes: contig00002_372 or contig00003_370 or contig00007_85

35. Uridine kinase  ATPUridine, EC 2.7.1.213, 2.7.1.48
   ATP + Uridine => ADP + H+ + UMP  (cytosol)
   Genes: contig00002_627

36. UMP kinase, EC 2.7.4.14, 2.7.4.22, 2.7.4.4
   ATP + UMP <=> ADP + UDP  (cytosol)
   Genes: contig00001_107 or contig00001_354 or contig00002_70

37. Uridine kinase (GTP:Uridine), EC 2.7.1.48
   GTP + Uridine => GDP + H+ + UMP  (cytosol)
   Genes: contig00002_627

38. Xanthine phosphoribosyltransferase, EC 2.4.2.22, 2.4.2.8
   5-Phospho-alpha-D-ribose 1-diphosphate + Xanthine => Diphosphate + Xanthosine 5'-phosphate  (cytosol)
   Genes: contig00001_177 or contig00018_32

39. 5'-nucleotidase (XMP), EC 3.1.3.5
   H2O + Xanthosine 5'-phosphate => Phosphate + Xanthosine  (cytosol)
   Genes: contig00002_372

40. Xanthosine hydrolase, EC 3.2.2.1
   H2O + Xanthosine => D-Ribose + Xanthine  (cytosol)
   Genes: contig00001_923 or contig00004_294

41. Cytidylate kinase (CMP), EC 2.7.4.14, 2.7.4.25
   ATP + CMP <=> ADP + CDP  (cytosol)
   Genes: contig00001_107

42. Nucleoside-diphosphate kinase (ATP:CDP), EC 2.7.4.6
   ATP + CDP <=> ADP + CTP  (cytosol)
   Genes: contig00001_125

43. Nucleoside-triphosphatase (CTP), EC 3.6.1.15, 3.6.1.5
   CTP + H2O => CDP + H+ + Phosphate  (cytosol)
   Genes: contig00002_106

44. Ribonucleoside-diphosphate reductase (CDP), EC 1.17.4.1
   CDP + Reduced thioredoxin => DCDP + H2O + Oxidized thioredoxin  (cytosol)
   Genes: contig00006_256 or contig00008_167 or (contig00012_133 and contig00012_134 and contig00012_136)

45. Cytidylate kinase (dCMP), EC 2.7.4.13, 2.7.4.14, 2.7.4.25
   ATP + DCMP <=> ADP + DCDP  (cytosol)
   Genes: contig00001_107

46. Nucleoside-diphosphate kinase (ATP:dCDP), EC 2.7.4.6
   ATP + DCDP <=> ADP + DCTP  (cytosol)
   Genes: contig00001_125

47. Nucleoside triphosphate pyrophosphorylase (dctp), EC 3.6.1.12, 3.6.1.65, 3.6.1.9
   DCTP + H2O => DCMP + H+ + Diphosphate  (cytosol)
   Genes: contig00001_370 or contig00006_316 or contig00009_82 or contig00018_22

48. 5'-nucleotidase (dCMP), EC 3.1.3.5, 3.1.3.89
   DCMP + H2O => Deoxycytidine + Phosphate  (cytosol)
   Genes: contig00002_372

49. Deoxycytidine deaminase, EC 3.5.4.5
   Deoxycytidine + H2O + H+ => Deoxyuridine + Ammonium  (cytosol)
   Genes: contig00002_551 or contig00004_262

50. Deoxyuridine kinase (ATP:Deoxyuridine), EC 2.7.1.145, 2.7.1.21
   ATP + Deoxyuridine => ADP + DUMP + H+  (cytosol)
   Genes: contig00007_160

51. 5'-nucleotidase (dUMP), EC 3.1.3.5, 3.1.3.89
   DUMP + H2O => Deoxyuridine + Phosphate  (cytosol)
   Genes: contig00002_372 or contig00003_370 or contig00007_85

52. Uridylate kinase (dUMP), EC 2.7.4.13, 2.7.4.4, 2.7.4.9
   ATP + DUMP <=> ADP + DUDP  (cytosol)
   Genes: contig00001_354

53. Nucleoside-diphosphate kinase (ATP:dUDP), EC 2.7.4.6
   ATP + DUDP <=> ADP + DUTP  (cytosol)
   Genes: contig00001_125

54. Nucleoside triphosphate pyrophosphorylase (ctp), EC 3.6.1.65, 3.6.1.8, 3.6.1.9
   CTP + H2O => CMP + H+ + Diphosphate  (cytosol)
   Genes: contig00001_370 or contig00006_316 or contig00009_82 or contig00018_22

55. Ribonucleoside triphosphate reductase  CTP, EC 1.17.4.2
   CTP + Reduced thioredoxin => DCTP + H2O + Oxidized thioredoxin  (cytosol)
   Genes: contig00003_113 or contig00006_256

56. Ribonucleoside-triphosphate reductase (CTP) (flavodoxin)
   CTP + Flavodoxin (reduced) - obsolete => DCTP + Flavodoxin (oxidized) - obsolete + H2O  (cytosol)
   Genes: contig00003_114 or contig00013_25

57. Diguanylate cyclase
   2 GTP => Cyclic diguanosine monophosphate + 2 Diphosphate  (cytosol)
   Genes: contig00002_292 or contig00003_467 or contig00004_371 or contig00004_372 or contig00006_146 or contig00007_142 or contig00007_79 or contig00024_2

58. GTP amine hydrolysis (spontaneous)
   GTP + H2O + H+ => Ammonium + XTP  (cytosol)
   Genes: none (spontaneous)

59. Nucleoside triphosphate pyrophosphorylase (xtp), EC 3.6.1.-, 3.6.1.66
   H2O + XTP => H+ + Diphosphate + Xanthosine 5'-phosphate  (cytosol)
   Genes: contig00002_724

60. Inosine hydrolase, EC 3.2.2.1, 3.2.2.2, 3.2.2.8
   H2O + Inosine => Hypoxanthine + D-Ribose  (cytosol)
   Genes: contig00001_923 or contig00004_294

61. Linear diguanylate phosphodiesterase
   5-Phosphoguanylyl(3->5)guanosine + H2O => 2 GMP + H+  (cytosol)

62. Nucleoside-diphosphate kinase (ATP:GDP), EC 2.7.4.6
   ATP + GDP <=> ADP + GTP  (cytosol)
   Genes: contig00001_125

63. Nucleoside-diphosphate kinase (ATP:UDP), EC 2.7.4.6
   ATP + UDP <=> ADP + UTP  (cytosol)
   Genes: contig00001_125

64. Nucleoside triphosphate pyrophosphorylase (utp), EC 3.6.1.8, 3.6.1.9
   H2O + UTP => H+ + Diphosphate + UMP  (cytosol)
   Genes: contig00018_22

65. Ribonucleoside triphosphate reductase  UTP, EC 1.17.4.2
   Reduced thioredoxin + UTP => DUTP + H2O + Oxidized thioredoxin  (cytosol)
   Genes: contig00003_113 or contig00006_256

66. Ribonucleoside-triphosphate reductase (UTP) (flavodoxin)
   Flavodoxin (reduced) - obsolete + UTP => DUTP + Flavodoxin (oxidized) - obsolete + H2O  (cytosol)
   Genes: contig00003_114 or contig00013_25

67. Nicotinate-nucleotide adenylyltransferase, EC 2.7.7.1, 2.7.7.18
   ATP + H+ + Nicotinate D-ribonucleotide <=> Deamino-NAD+ + Diphosphate  (cytosol)
   Genes: contig00002_582

68. 5'-nucleotidase (CMP), EC 3.1.3.5, 3.1.3.91
   CMP + H2O => Cytidine + Phosphate  (cytosol)
   Genes: contig00002_372

69. Cytidine deaminase, EC 3.5.4.5
   Cytidine + H2O + H+ => Ammonium + Uridine  (cytosol)
   Genes: contig00002_551 or contig00004_262

70. ATP:cytidine 5'-phosphotransferase, EC 2.7.1.213, 2.7.1.48
   ATP + Cytidine => ADP + CMP + H+  (cytosol)
   Genes: contig00002_627

71. Cytidine kinase (GTP), EC 2.7.1.213, 2.7.1.48
   Cytidine + GTP => CMP + GDP + H+  (cytosol)
   Genes: contig00002_627

72. 5'-nucleotidase (AMP), EC 3.1.3.5
   AMP + H2O => Adenosine + Phosphate  (cytosol)
   Genes: contig00002_372

73. Adenosine kinase, EC 2.7.1.20, 2.7.1.74
   Adenosine + ATP => ADP + AMP + H+  (cytosol)
   Genes: contig00025_8

74. Nucleoside-triphosphatase (GTP), EC 3.6.1.15, 3.6.1.5, 3.6.5.1, 3.6.5.2, 3.6.5.3, 3.6.5.4, 3.6.5.5, 3.6.5.6
   GTP + H2O => GDP + H+ + Phosphate  (cytosol)
   Genes: contig00002_106

75. Nucleoside triphosphate pyrophosphorylase (gtp), EC 3.6.1.-, 3.6.1.8, 3.6.1.9
   GTP + H2O => GMP + H+ + Diphosphate  (cytosol)
   Genes: contig00003_175 or contig00006_316 or contig00018_22

76. Nucleoside triphosphate pyrophosphorylase (atp), EC 3.6.1.8, 3.6.1.9
   ATP + H2O => AMP + H+ + Diphosphate  (cytosol)
   Genes: contig00018_22

77. Ribonucleoside-diphosphate reductase (ADP), EC 1.17.4.1
   ADP + Reduced thioredoxin => DADP + H2O + Oxidized thioredoxin  (cytosol)
   Genes: contig00006_256 or contig00008_167 or (contig00012_133 and contig00012_134 and contig00012_136)

78. Deoxyadenylate kinase, EC 2.7.4.11, 2.7.4.13, 2.7.4.3
   ATP + DAMP <=> ADP + DADP  (cytosol)
   Genes: contig00017_53

79. Nucleoside-diphosphate kinase (ATP:dADP), EC 2.7.4.6
   ATP + DADP <=> ADP + DATP  (cytosol)
   Genes: contig00001_125

80. DATP amine hydrolysis (spontaneous)
   DATP + H2O + H+ => DITP(4-) + Ammonium  (cytosol)
   Genes: none (spontaneous)

81. Nucleoside triphosphate pyrophosphorylase (ditp), EC 3.6.1.-, 3.6.1.66
   DITP(4-) + H2O => DIMP C10H12N4O7P + H+ + Diphosphate  (cytosol)
   Genes: contig00002_724 or contig00018_22

82. 5'-nucleotidase (dIMP)
   DIMP C10H12N4O7P + H2O => Deoxyinosine + Phosphate  (cytosol)

83. Nucleoside triphosphate pyrophosphorylase (datp), EC 3.6.1.19, 3.6.1.9
   DATP + H2O => DAMP + H+ + Diphosphate  (cytosol)
   Genes: contig00003_290 or contig00004_94 or contig00018_22

84. 5'-nucleotidase (dAMP), EC 3.1.3.5, 3.1.3.89
   DAMP + H2O => Deoxyadenosine + Phosphate  (cytosol)
   Genes: contig00002_372

85. Ribonucleoside-diphosphate reductase (GDP), EC 1.17.4.1
   GDP + Reduced thioredoxin => DGDP + H2O + Oxidized thioredoxin  (cytosol)
   Genes: contig00006_256 or contig00008_167 or (contig00012_133 and contig00012_134 and contig00012_136)

86. Deoxyguanylate kinase (dGMP:ATP), EC 2.7.4.12, 2.7.4.13, 2.7.4.8
   ATP + DGMP <=> ADP + DGDP  (cytosol)
   Genes: contig00002_116

87. Nucleoside-diphosphate kinase (ATP:dGDP), EC 2.7.4.6
   ATP + DGDP <=> ADP + DGTP  (cytosol)
   Genes: contig00001_125

88. Nucleoside triphosphate pyrophosphorylase (dgtp), EC 3.6.1.-, 3.6.1.19, 3.6.1.9
   DGTP + H2O => DGMP + H+ + Diphosphate  (cytosol)
   Genes: contig00003_175 or contig00006_316 or contig00018_22

89. 5'-nucleotidase (dGMP), EC 3.1.3.5, 3.1.3.89
   DGMP + H2O => Deoxyguanosine + Phosphate  (cytosol)
   Genes: contig00002_372

90. Ribonucleoside-diphosphate reductase (UDP), EC 1.17.4.1
   Reduced thioredoxin + UDP => DUDP + H2O + Oxidized thioredoxin  (cytosol)
   Genes: contig00006_256 or contig00008_167 or (contig00012_133 and contig00012_134 and contig00012_136)

91. Ribonucleoside triphosphate reductase  ATP, EC 1.17.4.2
   ATP + Reduced thioredoxin => DATP + H2O + Oxidized thioredoxin  (cytosol)
   Genes: contig00003_113 or contig00006_256

92. Ribonucleoside-triphosphate reductase (ATP) (flavodoxin)
   ATP + Flavodoxin (reduced) - obsolete => DATP + Flavodoxin (oxidized) - obsolete + H2O  (cytosol)
   Genes: contig00003_114 or contig00013_25

93. Ribonucleoside triphosphate reductase  GTP, EC 1.17.4.2
   GTP + Reduced thioredoxin => DGTP + H2O + Oxidized thioredoxin  (cytosol)
   Genes: contig00003_113 or contig00006_256

94. Ribonucleoside-triphosphate reductase (GTP) (flavodoxin)
   Flavodoxin (reduced) - obsolete + GTP => DGTP + Flavodoxin (oxidized) - obsolete + H2O  (cytosol)
   Genes: contig00003_114 or contig00013_25

95. DTMP kinase, EC 2.7.4.12, 2.7.4.13, 2.7.4.9
   ATP + DTMP <=> ADP + DTDP  (cytosol)
   Genes: contig00018_48

96. Nucleoside-diphosphate kinase (ATP:dTDP), EC 2.7.4.6
   ATP + DTDP <=> ADP + DTTP  (cytosol)
   Genes: contig00001_125

97. Nucleoside triphosphate pyrophosphorylase (dttp), EC 3.6.1.19, 3.6.1.9
   DTTP + H2O => DTMP + H+ + Diphosphate  (cytosol)
   Genes: contig00018_22

98. 5'-nucleotidase (dTMP), EC 3.1.3.35, 3.1.3.5, 3.1.3.89
   DTMP + H2O => Phosphate + Thymidine  (cytosol)
   Genes: contig00002_372 or contig00003_370 or contig00007_85

99. Thymidine kinase (ATP:thymidine), EC 2.7.1.145, 2.7.1.21
   ATP + Thymidine => ADP + DTMP + H+  (cytosol)
   Genes: contig00007_160

Genes: contig00002_372, contig00004_415, contig00017_53, contig00025_8, contig00002_344, contig00002_407, contig00005_172, contig00002_654, contig00002_734, contig00002_551, contig00004_262, contig00002_627, contig00001_107, contig00002_116, contig00002_292, contig00003_467, contig00004_371, contig00004_372, contig00006_146, contig00007_142, contig00007_79, contig00024_2, contig00018_48, contig00007_160, contig00001_444, contig00011_134, contig00018_14, contig00001_923, contig00004_294, contig00001_125, contig00002_582, contig00003_370, contig00007_85, contig00002_106, contig00011_7, contig00003_175, contig00006_316, contig00018_22, contig00002_724, contig00001_370, contig00009_82, contig00003_290, contig00004_94, contig00002_235, contig00001_73, contig00002_336, contig00006_256, contig00008_167, contig00012_133, contig00012_134, contig00012_136, contig00003_113, contig00003_114, contig00013_25, contig00001_354, contig00002_70, contig00002_136, contig00007_175, contig00001_177, contig00018_32